Organism: Saccharomyces cerevisiae
Category: Metabolite Pathway / Metabolic

Summary
The biosynthesis of cardiolipin (CL) begins in the endoplasmic reticulum. Glycerone phosphate interacts with an NADPH resulting in the release of NADP and glycerol 3-phosphate. Glycerol 3-phosphate reacts with glycerol-3-phosphate O-acyltransferase resulting in the release of 1-acyl-sn-glycerol 3-phosphate (lysophosphatidic acid or LysoPA). The resulting compound reacts with an acyl-CoA via lysophosphatidate acyltransferase, resulting in the release of a phosphatidic acid (PA or 1,2-diacyl-sn-glycerol 3-phosphate). Phosphatidic acid is transported to the mitochondrial outer membrane. Once in, it gets transported into the mitochondrial inner membrane. The phosphatidic acid reacts with cytidine triphosphate through a phosphatidate cytidyltransferase resulting in the release of a CDP-diacylglycerol (CDP-DG). The resulting compound reacts with a glycerol 3-phosphate through a CDP-diacylglycerol-glycerol-3-phosphate 3-phosphatidyltransferase resulting in the release of cytidine monophosphate and phosphatidylglycerophosphate (PGP). PGP reacts with phosphatidylglycerophosphatase GEP4 resulting in the release of phosphatidylglycerol (PG). PG reacts with a CDP-DG through a cardiolipin synthase resulting in the release of CL and cytidine monophosphate. Cardiolipin remodelling begins with the removal of an acyl chain to form 1-monolysocardiolipin (1-MLCL) via the lipase Cld1p. This is followed by the enzyme Taz1p transferring an acyl chain from a phospholipid (e.g. phosphatidylcholine) to reform cardiolipin.

Reactions
1. Hydrogen Ion + Glycerone phosphate + NADPH => NADP + Glycerol 3-phosphate
2. (2E)-Hexadecenoyl-CoA + Glycerol 3-phosphate => Coenzyme A + 1-palmitoylglycerol 3-phosphate; catalyst: Glycerol-3-phosphate O-acyltransferase (GPT2, SCT1)
3. Palmityl-CoA + 1-palmitoylglycerol 3-phosphate => Coenzyme A + PA(10:0/10:0); catalyst: oleoyl-CoA: lysophosphatidate acyltransferase (LOA1, ALE1, TGL4, SLC1, TGL5)
4. Transport: PA(10:0/10:0) [Mitochondrial Outer Membrane] => PA(10:0/10:0) [Inner Membrane]; transporter: Ups1/Mdm35p heterodimer (UPS1, MDM35)
5. Transport: PA(10:0/10:0) [Endoplasmic Reticulum] => PA(10:0/10:0) [Mitochondrial Outer Membrane]; transporter: ERMES COMPLEX (MMM1, MDM12, MDM10, MDM34)
6. Cytidine triphosphate + Hydrogen Ion + PA(10:0/10:0) => CDP-DG(10:0/10:0) + Pyrophosphate; catalyst: Phosphatidate cytidylyltransferase (CDS1, TAM41); EC 2.7.7.41
7. CDP-DG(10:0/10:0) + Glycerol 3-phosphate => Cytidine monophosphate + PGP(10:0/10:0) + Hydrogen Ion; catalyst: CDP-diacylglycerol--glycerol-3-phosphate 3-phosphatidyltransferase (PGS1); EC 2.7.8.5
8. PGP(10:0/10:0) + Water => PG(10:0/10:0) + Phosphate; catalyst: Phosphatidylglycerophosphatase GEP4, mitochondrial (GEP4); EC 3.1.3.27
9. PG(10:0/10:0) + CDP-DG(18:1(11Z)/28:0) => Cytidine monophosphate + Hydrogen Ion + CL(10:0/10:0/18:1(11Z)/28:0); catalyst: Cardiolipin synthase (CMP-forming) (CRD1); EC 2.7.8.41
10. CL(10:0/10:0/18:1(11Z)/28:0) => CL(10:0/10:0/18:1(11Z)/28:0) (the change is not specified)
11. CL(10:0/10:0/18:1(11Z)/28:0) => 1-MLCL(0:0/16:0/16:0/16:0); catalyst: lipase Cldp1 (CENPK1137D_3078)
12. 1-MLCL(0:0/16:0/16:0/16:0) => 2-MLCL(16:0/16:0/16:0/0:0)
13. 2-MLCL(16:0/16:0/16:0/0:0) => 2-MLCL(16:0/16:0/16:0/0:0) (the change is not specified)
14. 2-MLCL(16:0/16:0/16:0/0:0) => CL(10:0/10:0/18:1(11Z)/28:0); catalyst: transacylase Taz1p (CENPK1137D_1833)

Proteins
Glycerol-3-phosphate O-acyltransferase 2 (GPT2, P36148); Glycerol-3-phosphate O-acyltransferase 1 (SCT1, P32784); acyl-CoA:lyso-phospholipid acyltransferase (ALE1, Q08548); Probable 1-acyl-sn-glycerol-3-phosphate acyltransferase (SLC1, P33333); Lipase 4 (TGL4, P36165); Lysophosphatidic acid:oleoyl-CoA acyltransferase 1 (LOA1, Q06508); Lipase 5 (TGL5, Q12043); CDP-diacylglycerol--glycerol-3-phosphate 3-phosphatidyltransferase (PGS1, P25578); Phosphatidate cytidylyltransferase, mitochondrial (TAM41, P53230); Phosphatidylglycerophosphatase GEP4, mitochondrial (GEP4, P38812); Protein UPS1, mitochondrial (UPS1, Q05776); Mitochondrial distribution and morphology protein 34 (MDM34, P53083); Phosphatidate cytidylyltransferase (CDS1, P38221); Mitochondrial distribution and morphology protein 35 (MDM35, O60200); Maintenance of mitochondrial morphology protein 1 (MMM1, P41800); Mitochondrial distribution and morphology protein 10 (MDM10, P18409); Mitochondrial distribution and morphology protein 12 (MDM12, Q92328); Cardiolipin synthase (CMP-forming) (CRD1, Q07560); lipase Cldp1 (CENPK1137D_3078, N1P9W4); transacylase Taz1p (CENPK1137D_1833, N1NWI7)

Metabolites
(2E)-Hexadecenoyl-CoA; 1-MLCL(0:0/16:0/16:0/16:0); 1-palmitoylglycerol 3-phosphate; 2-MLCL(16:0/16:0/16:0/0:0); CDP-DG(10:0/10:0); CDP-DG(18:1(11Z)/28:0); CL(10:0/10:0/18:1(11Z)/28:0); Coenzyme A; Cytidine monophosphate; Cytidine triphosphate; Glycerol 3-phosphate; Glycerone phosphate; Hydrogen Ion; NADP; NADPH; PA(10:0/10:0); PG(10:0/10:0); PGP(10:0/10:0); Palmityl-CoA; Phosphate; Pyrophosphate; Water

References
PMID 8196651, PMID 7961476, PMID 15210723, PMID 7476212, PMID 8789261, PMID 9169874, PMID 11544256, PMID 8196765, PMID 24374639, PMID 7608137, PMID 1332308, PMID 8972579, PMID 8203164

Pathway: Cardiolipin Biosynthesis CL(10:0/10:0/18:1(11Z)/28:0) (SMP0002806, PW003604)